Cholesterol biosynthesis 1 (Bloch pathway) in Homo sapiens
Subsystem of ecModel_batch (SysBioChalmers/EnzymeConstrained_humanModels), a genome-scale metabolic model of Homo sapiens. It holds 44 reactions and 18 genes.

1. (No1) (HMR_1440No1)
   2 H+ [cytosol] + HMG-CoA [cytosol] + 2 NADPH [cytosol] + 0.012077 prot_P04035 [extracellular] -> (R)-mevalonate [cytosol] + CoA [cytosol] + 2 NADP+ [cytosol]
   Genes: HMGCR

2. (No1) (HMR_1445No1)
   (R)-mevalonate [cytosol] + ATP [cytosol] + 1.2684e-05 prot_Q03426 [extracellular] -> (R)-5-phosphomevalonate [cytosol] + ADP [cytosol] + H+ [cytosol]
   Genes: MVK

3. (reversible) (No1) (HMR_1448_REVNo1)
   (R)-5-phosphomevalonate [cytosol] + ATP [cytosol] + 8.1699e-05 prot_Q15126 [extracellular] -> (R)-5-diphosphomevalonate [cytosol] + ADP [cytosol]
   Genes: PMVK

4. (No1) (HMR_1448No1)
   (R)-5-diphosphomevalonate [cytosol] + ADP [cytosol] + 7.1225e-05 prot_Q15126 [extracellular] -> (R)-5-phosphomevalonate [cytosol] + ATP [cytosol]
   Genes: PMVK

5. (No1) (HMR_1454No1)
   isopentenyl-pPP [cytosol] + 0.00052809 prot_Q13907 [extracellular] -> dimethylallyl-PP [cytosol]
   Genes: IDI1

6. (No1) (HMR_1465No1)
   PPi [cytosol] + presqualene-PP [cytosol] + 8.4175e-05 prot_P37268 [extracellular] -> 2 farnesyl-PP [cytosol]
   Genes: FDFT1

7. (reversible) (No1) (HMR_1465_REVNo1)
   2 farnesyl-PP [cytosol] + 8.4175e-05 prot_P37268 [extracellular] -> PPi [cytosol] + presqualene-PP [cytosol]
   Genes: FDFT1

8. (No1) (HMR_1467No1)
   H+ [cytosol] + NADPH [cytosol] + presqualene-PP [cytosol] + 0.00058113 prot_P37268 [extracellular] -> NADP+ [cytosol] + PPi [cytosol] + squalene [cytosol]
   Genes: FDFT1

9. (No1) (HMR_1470No1)
   H+ [cytosol] + NADPH [cytosol] + O2 [cytosol] + squalene [cytosol] + 0.015179 prot_Q14534 [extracellular] -> H2O [cytosol] + NADP+ [cytosol] + squalene 2,3-oxide [cytosol]
   Genes: SQLE

10. (No1) (HMR_1473No1)
   squalene 2,3-oxide [cytosol] + 6.8144e-05 prot_P48449 [extracellular] -> lanosterol [cytosol]
   Genes: LSS

11. (No1) (HMR_1477No1)
   H+ [cytosol] + lanosterol [cytosol] + NADPH [cytosol] + O2 [cytosol] + 0.044092 prot_Q16850 [extracellular] -> 4,4-dimethyl-14alpha-hydroxymethyl-5alpha-cholesta-8,24-dien-3beta-ol [cytosol] + H2O [cytosol] + NADP+ [cytosol]
   Genes: CYP51A1

12. (No1) (HMR_1478No1)
   4,4-dimethyl-14alpha-hydroxymethyl-5alpha-cholesta-8,24-dien-3beta-ol [cytosol] + H+ [cytosol] + NADPH [cytosol] + O2 [cytosol] + 0.044092 prot_Q16850 [extracellular] -> 4,4-dimethyl-14alpha-formyl-5alpha-cholesta-8,24-dien-3beta-ol [cytosol] + 2 H2O [cytosol] + NADP+ [cytosol]
   Genes: CYP51A1

13. (No1) (HMR_1479No1)
   4,4-dimethyl-14alpha-formyl-5alpha-cholesta-8,24-dien-3beta-ol [cytosol] + NADPH [cytosol] + O2 [cytosol] + 0.044092 prot_Q16850 [extracellular] -> 4,4-dimethyl-5alpha-cholesta-8,14,24-trien-3beta-ol [cytosol] + formate [cytosol] + H2O [cytosol] + NADP+ [cytosol]
   Genes: CYP51A1

14. (arm) (arm_HMR_1484)
   4,4-dimethyl-5alpha-cholesta-8,14,24-trien-3beta-ol + H+ + NADPH -> pmet_HMR_1484  (cytosol)
   Genes: LBR or TM7SF2

15. (No1) (HMR_1484No1)
   pmet_HMR_1484 [cytosol] + 0.00429 prot_Q14739 [extracellular] -> 14-demethyllanosterol [cytosol] + NADP+ [cytosol]
   Genes: LBR

16. (arm) (arm_HMR_1490)
   14-demethyllanosterol + H+ + NADPH + O2 -> pmet_HMR_1490  (cytosol)
   Genes: MSMO1 or FAXDC2

17. (No1) (HMR_1490No1)
   pmet_HMR_1490 [cytosol] + 1.177e-05 prot_Q15800 [extracellular] -> 4alpha-hydroxymethyl-4beta-methyl-5alpha-cholesta-8,24-dien-3beta-ol [cytosol] + H2O [cytosol] + NADP+ [cytosol]
   Genes: MSMO1

18. (arm) (arm_HMR_1493)
   4alpha-hydroxymethyl-4beta-methyl-5alpha-cholesta-8,24-dien-3beta-ol + H+ + NADPH + O2 -> pmet_HMR_1493  (cytosol)
   Genes: MSMO1 or FAXDC2

19. (No1) (HMR_1493No1)
   1.177e-05 prot_Q15800 [extracellular] + pmet_HMR_1493 [cytosol] -> 4alpha-formyl-4beta-methyl-5alpha-cholesta-8,24-dien-3beta-ol [cytosol] + 2 H2O [cytosol] + NADP+ [cytosol]
   Genes: MSMO1

20. (arm) (arm_HMR_1494)
   4alpha-formyl-4beta-methyl-5alpha-cholesta-8,24-dien-3beta-ol + H+ + NADPH + O2 -> pmet_HMR_1494  (cytosol)
   Genes: MSMO1 or FAXDC2

21. (No1) (HMR_1494No1)
   1.177e-05 prot_Q15800 [extracellular] + pmet_HMR_1494 [cytosol] -> 4alpha-carboxy-4beta-methyl-5alpha-cholesta-8,24-dien-3beta-ol [cytosol] + H2O [cytosol] + NADP+ [cytosol]
   Genes: MSMO1

22. (No1) (HMR_1495No1)
   4alpha-carboxy-4beta-methyl-5alpha-cholesta-8,24-dien-3beta-ol [cytosol] + NADP+ [cytosol] + 1.1067e-06 prot_Q15738 [extracellular] -> 3-keto-4-methylzymosterol [cytosol] + CO2 [cytosol] + H+ [cytosol] + NADPH [cytosol]
   Genes: NSDHL

23. (No1) (HMR_1500No1)
   3-keto-4-methylzymosterol [cytosol] + 3 H+ [cytosol] + NADP+ [cytosol] + 4.7893e-05 prot_P56937 [extracellular] -> 4alpha-methylzymosterol [cytosol] + NADPH [cytosol]
   Genes: HSD17B7

24. (arm) (arm_HMR_1502)
   4alpha-methylzymosterol + H+ + NADPH + O2 -> pmet_HMR_1502  (cytosol)
   Genes: MSMO1 or FAXDC2

25. (No1) (HMR_1502No1)
   1.177e-05 prot_Q15800 [extracellular] + pmet_HMR_1502 [cytosol] -> 4alpha-hydroxymethyl-5alpha-cholesta-8,24-dien-3beta-ol [cytosol] + H2O [cytosol] + NADP+ [cytosol]
   Genes: MSMO1

26. (arm) (arm_HMR_1503)
   4alpha-hydroxymethyl-5alpha-cholesta-8,24-dien-3beta-ol + H+ + NADPH + O2 -> pmet_HMR_1503  (cytosol)
   Genes: MSMO1 or FAXDC2

27. (No1) (HMR_1503No1)
   1.177e-05 prot_Q15800 [extracellular] + pmet_HMR_1503 [cytosol] -> 4alpha-formyl-5alpha-cholesta-8,24-dien-3beta-ol [cytosol] + 2 H2O [cytosol] + NADP+ [cytosol]
   Genes: MSMO1

28. (arm) (arm_HMR_1504)
   4alpha-formyl-5alpha-cholesta-8,24-dien-3beta-ol + H+ + NADPH + O2 -> pmet_HMR_1504  (cytosol)
   Genes: MSMO1 or FAXDC2

29. (No1) (HMR_1504No1)
   1.177e-05 prot_Q15800 [extracellular] + pmet_HMR_1504 [cytosol] -> 4alpha-carboxy-5alpha-cholesta-8,24-dien-3beta-ol [cytosol] + H2O [cytosol] + NADP+ [cytosol]
   Genes: MSMO1

30. (No1) (HMR_1505No1)
   4alpha-carboxy-5alpha-cholesta-8,24-dien-3beta-ol [cytosol] + NADP+ [cytosol] + 1.1067e-06 prot_Q15738 [extracellular] -> 5alpha-cholesta-8,24-dien-3-one [cytosol] + CO2 [cytosol] + H+ [cytosol] + NADPH [cytosol]
   Genes: NSDHL

31. (No1) (HMR_1509No1)
   5alpha-cholesta-8,24-dien-3-one [cytosol] + H+ [cytosol] + NADPH [cytosol] + 0.00038052 prot_P56937 [extracellular] -> NADP+ [cytosol] + zymosterol [cytosol]
   Genes: HSD17B7

32. (No1) (HMR_1512No1)
   zymosterol [cytosol] + 0.00065669 prot_Q15125 [extracellular] -> 5alpha-cholesta-7,24-dien-3beta-ol [cytosol]
   Genes: EBP

33. (No1) (HMR_1516No1)
   5alpha-cholesta-7,24-dien-3beta-ol [cytosol] + H+ [cytosol] + NADPH [cytosol] + O2 [cytosol] + 0.00079365 prot_O75845 [extracellular] -> 7-dehydrodesmosterol [cytosol] + 2 H2O [cytosol] + NADP+ [cytosol]
   Genes: SC5D

34. (No1) (HMR_1519No1)
   7-dehydrodesmosterol [cytosol] + H+ [cytosol] + NADPH [cytosol] + 0.50547 prot_Q9UBM7 [extracellular] -> desmosterol [cytosol] + NADP+ [cytosol]
   Genes: DHCR7

35. (No1) (HMR_1526No1)
   desmosterol [cytosol] + H+ [cytosol] + NADPH [cytosol] + 0.0016244 prot_Q15392 [extracellular] -> cholesterol [cytosol] + NADP+ [cytosol]
   Genes: DHCR24

36. (No2) (HMR_1504No2)
   1.177e-05 prot_Q96IV6 [extracellular] + pmet_HMR_1504 [cytosol] -> 4alpha-carboxy-5alpha-cholesta-8,24-dien-3beta-ol [cytosol] + H2O [cytosol] + NADP+ [cytosol]
   Genes: FAXDC2

37. (No2) (HMR_1503No2)
   1.177e-05 prot_Q96IV6 [extracellular] + pmet_HMR_1503 [cytosol] -> 4alpha-formyl-5alpha-cholesta-8,24-dien-3beta-ol [cytosol] + 2 H2O [cytosol] + NADP+ [cytosol]
   Genes: FAXDC2

38. (No2) (HMR_1502No2)
   1.177e-05 prot_Q96IV6 [extracellular] + pmet_HMR_1502 [cytosol] -> 4alpha-hydroxymethyl-5alpha-cholesta-8,24-dien-3beta-ol [cytosol] + H2O [cytosol] + NADP+ [cytosol]
   Genes: FAXDC2

39. (reversible) (No1) (HMR_1500_REVNo1)
   4alpha-methylzymosterol [cytosol] + NADPH [cytosol] + 0.00038052 prot_P56937 [extracellular] -> 3-keto-4-methylzymosterol [cytosol] + 3 H+ [cytosol] + NADP+ [cytosol]
   Genes: HSD17B7

40. (No1) (HMR_1496No1)
   4alpha-carboxy-4beta-methyl-5alpha-cholesta-8,24-dien-3beta-ol [cytosol] + NAD+ [cytosol] + 1.5288e-07 prot_Q15738 [extracellular] -> 3-keto-4-methylzymosterol [cytosol] + CO2 [cytosol] + H+ [cytosol] + NADH [cytosol]
   Genes: NSDHL

41. (No2) (HMR_1494No2)
   1.177e-05 prot_Q96IV6 [extracellular] + pmet_HMR_1494 [cytosol] -> 4alpha-carboxy-4beta-methyl-5alpha-cholesta-8,24-dien-3beta-ol [cytosol] + H2O [cytosol] + NADP+ [cytosol]
   Genes: FAXDC2

42. (No2) (HMR_1493No2)
   1.177e-05 prot_Q96IV6 [extracellular] + pmet_HMR_1493 [cytosol] -> 4alpha-formyl-4beta-methyl-5alpha-cholesta-8,24-dien-3beta-ol [cytosol] + 2 H2O [cytosol] + NADP+ [cytosol]
   Genes: FAXDC2

43. (No2) (HMR_1490No2)
   pmet_HMR_1490 [cytosol] + 1.177e-05 prot_Q96IV6 [extracellular] -> 4alpha-hydroxymethyl-4beta-methyl-5alpha-cholesta-8,24-dien-3beta-ol [cytosol] + H2O [cytosol] + NADP+ [cytosol]
   Genes: FAXDC2

44. (No2) (HMR_1484No2)
   pmet_HMR_1484 [cytosol] + 0.00429 prot_O76062 [extracellular] -> 14-demethyllanosterol [cytosol] + NADP+ [cytosol]
   Genes: TM7SF2

Genes: HMGCR, MVK, PMVK, IDI1, FDFT1, SQLE, LSS, CYP51A1, LBR, TM7SF2, MSMO1, FAXDC2, NSDHL, HSD17B7, EBP, SC5D, DHCR7, DHCR24